Purine and Pyrimidine Biosynthesis in Pseudomonas aeruginosa PAO1
Subsystem of Metabolic_model_2008_MOPS_glycerol_lb1000_GPR (medeirosfilho1/Integration-paeruginosa), a genome-scale metabolic model of Pseudomonas aeruginosa PAO1. It holds 20 reactions and 26 genes.
The model file names no subsystems; reactions are grouped by the subsystem or pathway that their identifiers have in BiGG, VMH, KEGG or MetaCyc, so a group may be only a fragment of its pathway.

1. adenylosuccinate lyase, EC 4.3.2.2
   (S)-2-[5-Amino-1-(5-phospho-D-ribosyl)imidazole-4-carboxamido]succinate ⇌ 5-Amino-1-(5-Phospho-D-ribosyl)imidazole-4-carboxamide + Fumarate  (cytosol)
   Genes: purB

2. phosphoribosylaminoimidazolecarboxamide formyltransferase, EC 2.1.2.3
   10-Formyltetrahydrofolate + 5-Amino-1-(5-Phospho-D-ribosyl)imidazole-4-carboxamide ⇌ 5-Formamido-1-(5-phospho-D-ribosyl)imidazole-4-carboxamide + 5,6,7,8-Tetrahydrofolate  (cytosol)
   Genes: purH

3. IMP cyclohydrolase, EC 2.1.2.3, 3.5.4.10
   H2O + IMP ⇌ 5-Formamido-1-(5-phospho-D-ribosyl)imidazole-4-carboxamide  (cytosol)
   Genes: purH

4. adenylsuccinate lyase, EC 4.3.2.2
   N6-(1,2-Dicarboxyethyl)-AMP ⇌ AMP + Fumarate  (cytosol)
   Genes: purB or PA3516 or PA3517

5. adenylosuccinate synthetase, EC 6.3.4.4
   L-Aspartate + GTP + IMP → N6-(1,2-Dicarboxyethyl)-AMP + GDP + 2 H+ + Phosphate  (cytosol)
   Genes: purA

6. phosphoribosylaminoimidazole carboxylase (mutase rxn), EC 5.4.99.18
   5-amino-1-(5-phospho-D-ribosyl)imidazole-4-carboxylate ⇌ 5-phosphoribosyl-5-carboxyaminoimidazole  (cytosol)
   Genes: purE

7. aspartate carbamoyltransferase, EC 2.1.3.2
   L-Aspartate + Carbamoyl phosphate → N-Carbamoyl-L-aspartate + H+ + Phosphate  (cytosol)
   Genes: pyrB

8. dihydroorotase, EC 3.5.2.3
   (S)-Dihydroorotate + H2O ⇌ N-Carbamoyl-L-aspartate + H+  (cytosol)
   Genes: pyrC

9. CTP synthase (glutamine), EC 6.3.4.2
   ATP + L-Glutamine + H2O + UTP → ADP + CTP + L-Glutamate + 2 H+ + Phosphate  (cytosol)
   Genes: pyrG

10. dihydoorotic acid dehydrogenase (quinone8)
   (S)-Dihydroorotate + Ubiquinone-8 → Orotate + Ubiquinol-8  (cytosol)
   Genes: pyrD

11. orotate phosphoribosyltransferase, EC 2.4.2.10
   Orotidine 5'-phosphate + Diphosphate ⇌ Orotate + 5-Phospho-alpha-D-ribose 1-diphosphate  (cytosol)
   Genes: pyrE

12. glutamine phosphoribosyldiphosphate amidotransferase, EC 2.4.2.14
   L-Glutamine + H2O + 5-Phospho-alpha-D-ribose 1-diphosphate → L-Glutamate + Diphosphate + 5-Phospho-beta-D-ribosylamine  (cytosol)
   Genes: purF

13. phosphoribosylglycinamide synthase, EC 6.3.4.13
   ATP + Glycine + 5-Phospho-beta-D-ribosylamine ⇌ ADP + N1-(5-Phospho-D-ribosyl)glycinamide + H+ + Phosphate  (cytosol)
   Genes: purD

14. Phosphoribosylglycinamide formyltransferase 2, EC 2.1.2, 2.1.2.-
   ATP + Formate + N1-(5-Phospho-D-ribosyl)glycinamide → ADP + N2-Formyl-N1-(5-phospho-D-ribosyl)glycinamide + H+ + Phosphate  (cytosol)
   Genes: ackA or purT

15. phosphoribosylformylglycinamidine synthase, EC 6.3.5.3
   ATP + N2-Formyl-N1-(5-phospho-D-ribosyl)glycinamide + L-Glutamine + H2O → ADP + 2-(Formamido)-N1-(5-phospho-D-ribosyl)acetamidine + L-Glutamate + 2 H+ + Phosphate  (cytosol)
   Genes: purL

16. phosphoribosylaminoimidazole synthetase, EC 6.3.3.1
   ATP + 2-(Formamido)-N1-(5-phospho-D-ribosyl)acetamidine → ADP + 5-amino-1-(5-phospho-D-ribosyl)imidazole + H+ + Phosphate  (cytosol)
   Genes: purM

17. IMP dehydrogenase, EC 1.1.1.205
   H2O + IMP + NAD+ → H+ + NADH + Xanthosine 5'-phosphate  (cytosol)
   Genes: guaB

18. GMP synthase (glutamine-hydrolysing), EC 6.3.5.2
   ATP + L-Glutamine + H2O + Xanthosine 5'-phosphate → AMP + L-Glutamate + GMP + 2 H+ + Diphosphate  (cytosol)
   Genes: PA1742 or guaA

19. orotidine-5'-phosphate decarboxylase, EC 4.1.1.23
   H+ + Orotidine 5'-phosphate → CO2 + UMP  (cytosol)
   Genes: pyrF

20. yUMP synthetase
   alpha-D-Ribose 5-phosphate + Uracil ⇌ H2O + Pseudouridine 5'-phosphate  (cytosol)
   Genes: rluC or truA or rluA or rluD or truB

Genes: purB, PA3516, PA3517, purA, purH, purE, pyrB, pyrG, pyrD, pyrC, ackA, purT, purF, PA1742, guaA, guaB, pyrF, pyrE, purD, purM, purL, rluC, truA, rluA, rluD, truB